Cardiolipin Biosynthesis CL(20:3(11Z,14Z,17Z)/20:4(5Z,8Z,11Z,14Z)/20:3(11Z,14Z,17Z)/20:3(11Z,14Z,17Z)) (SMP0250414)

Organism: Homo sapiens
Category: Metabolite Pathway / Metabolic

Reactions among these elements:
1. Dihydroxyacetone phosphate + NADH => Glycerol 3-phosphate + NAD; catalysed by Glycerol-3-phosphate dehydrogenase [NAD(+)], cytoplasmic (GPD1)

Proteins:
Glycerol-3-phosphate dehydrogenase [NAD(+)], cytoplasmic (GPD1, P21695); 1-Acyl-sn-glycerol-3-phosphate acyltransferase epsilon (AGPAT5, Q9NUQ2); Phosphatidate cytidylyltransferase 2 (CDS2, O95674); CDP-diacylglycerol--glycerol-3-phosphate 3-phosphatidyltransferase, mitochondrial (PGS1, Q32NB8); Phosphatidylglycerophosphatase and protein-tyrosine phosphatase 1 (PTPMT1, Q8WUK0); Cardiolipin synthase (CRLS1, Q9UJA2); Glycerol-3-phosphate acyltransferase

Genes in the diagram:
GPAM

Metabolites:
Arachidonyl-CoA; Coenzyme A; Cytidine monophosphate; Cytidine triphosphate; Dihydroxyacetone phosphate; Eicosatrienoyl-CoA; Glycerol 3-phosphate; Hydrogen Ion; NAD; NADH; PG(16:0/16:0); Phosphate; Pyrophosphate; Water

Summary:
Cardiolipin (CL) is an important component of the inner mitochondrial membrane where it constitutes about 20% of the total lipid composition. It is essential for the optimal function of numerous enzymes that are involved in mitochondrial energy metabolism (Wikipedia). Cardiolipin biosynthesis occurs mainly in the mitochondria, but there also exists an alternative synthesis route for CDP-diacylglycerol that takes place in the endoplasmic reticulum. This second route may supplement this pathway. All membrane-localized enzymes are coloured dark green in the image. First, dihydroxyacetone phosphate (or glycerone phosphate) from glycolysis is used by the cytosolic enzyme glycerol-3-phosphate dehydrogenase [NAD(+)] to synthesize sn-glycerol 3-phosphate. Second, the mitochondrial outer membrane enzyme glycerol-3-phosphate acyltransferase esterifies an acyl-group to the sn-1 position of sn-glycerol 3-phosphate to form 1-acyl-sn-glycerol 3-phosphate (lysophosphatidic acid or LPA). Third, the enzyme 1-acyl-sn-glycerol-3-phosphate acyltransferase converts LPA into phosphatidic acid (PA or 1,2-diacyl-sn-glycerol 3-phosphate) by esterifying an acyl-group to the sn-2 position of the glycerol backbone. PA is then transferred to the inner mitochondrial membrane to continue cardiolipin synthesis. Fourth, magnesium-dependent phosphatidate cytidylyltransferase catalyzes the conversion of PA into CDP-diacylglycerol. Fifth, CDP-diacylglycerol--glycerol-3-phosphate 3-phosphatidyltransferase synthesizes phosphatidylglycerophosphate (PGP). Sixth, phosphatidylglycerophosphatase and protein-tyrosine phosphatase dephosphorylates PGP to form phosphatidylglycerol (PG). Last, cardiolipin synthase catalyzes the synthesis of cardiolipin by transferring a phosphatidyl group from a second CDP-diacylglycerol to PG. It requires a divalent metal cation cofactor.

References:
PMID 16678169, PMID 21173190, PMID 22409430, PMID 16460752, PMID 24549054, PMID 7772607, PMID 14702039, PMID 17974005